One subsystem of AGORA2 Fusobacterium gonidiaformans ATCC 25563, a genome-scale metabolic model of Fusobacterium gonidiaformans ATCC 25563, version 2.01: 19 reactions and 21 genes.

- Acetate + ATP + Coenzyme A => Acetyl-CoA + AMP + Diphosphate in the cytosol. Acetyl Coenzyme A Synthetase (EC 6.2.1.1), encoded by 469615.3.peg.677. Rhea 23179; KEGG R00235; MetaNetX MNXR95413.
- D-Glycerate 2-phosphate <=> Water + Phosphoenolpyruvate in the cytosol. Enolase (EC 4.2.1.11), encoded by 469615.3.327_3.peg. Rhea 10167; KEGG R00658; MetaNetX MNXR97932.
- ADP + proton + Phosphoenolpyruvate => ATP + Pyruvate in the cytosol. Pyruvate Kinase (EC 2.7.1.40), encoded by 469615.3.326_36.peg. Rhea 18160; KEGG R00200; MetaNetX MNXR103371.
- L-lactate + Nicotinamide adenine dinucleotide <=> proton + Nicotinamide adenine dinucleotide - reduced + Pyruvate in the cytosol. L-Lactate Dehydrogenase (EC 1.1.1.27), encoded by 469615.3.peg.20 or 469615.3.peg.965. Rhea 23447; KEGG R00703; MetaNetX MNXR101040.
- ATP + hydrogenphosphate + Pyruvate => AMP + proton + Phosphoenolpyruvate + Diphosphate in the cytosol. Pyruvate,phosphate dikinase. (EC 2.7.9.1), encoded by 469615.3.peg.303. MetaNetX MNXR4389.
- ATP + Water + Pyruvate => AMP + 2 proton + Phosphoenolpyruvate + hydrogenphosphate in the cytosol. phosphoenolpyruvate synthase (EC 2.7.9.2), encoded by 469615.3.peg.1516. MetaNetX MNXR4414.
- D-Glucose 6-phosphate <=> beta-D-glucose 6-phosphate in the cytosol. alpha-D-Glucose 6-phosphate ketol-isomerase (EC 5.3.1.9), encoded by 469615.3.peg.818. MetaNetX MNXR69084.
- beta-D-glucose 6-phosphate <=> D-Fructose 6-phosphate in the cytosol. beta-D-Glucose 6-phosphate ketol-isomerase (EC 5.3.1.9), encoded by 469615.3.peg.818. MetaNetX MNXR82946.
- ATP + D-Fructose 6-phosphate => ADP + D-Fructose 1,6-bisphosphate + proton in the cytosol. Phosphofructokinase (EC 2.7.1.11), encoded by 469615.3.1071_22.peg. MetaNetX MNXR102507.
- D-Fructose 1,6-bisphosphate <=> Dihydroxyacetone phosphate + Glyceraldehyde 3-phosphate in the cytosol. Fructose-Bisphosphate Aldolase (EC 4.1.2.13), encoded by 469615.3.168_5.peg. Rhea 14732; KEGG R01068; MetaNetX MNXR99459.
- Dihydroxyacetone phosphate <=> Glyceraldehyde 3-phosphate in the cytosol. Triose-Phosphate Isomerase (EC 5.3.1.1), encoded by 469615.3.481_45.peg. KEGG R01015; MetaNetX MNXR104918.
- Glyceraldehyde 3-phosphate + Nicotinamide adenine dinucleotide + hydrogenphosphate <=> 3-Phospho-D-glyceroyl phosphate + proton + Nicotinamide adenine dinucleotide - reduced in the cytosol. Glyceraldehyde-3-Phosphate Dehydrogenase (EC 1.2.1.12, 1.2.1.59), encoded by 469615.3.109_11.peg. Rhea 10303; KEGG R01061; MetaNetX MNXR100040.
- 3-Phospho-D-glycerate + ATP <=> 3-Phospho-D-glyceroyl phosphate + ADP in the cytosol. Phosphoglycerate Kinase (EC 2.7.2.3), encoded by 469615.3.110_30.peg. Rhea 14804; KEGG R01512; MetaNetX MNXR102538.
- D-Fructose 1,6-bisphosphate + Water => D-Fructose 6-phosphate + hydrogenphosphate in the cytosol. Fructose-Bisphosphatase (EC 3.1.3.11), encoded by 469615.3.304_9.peg or 469615.3.689_10.peg. MetaNetX MNXR99465.
- D-Glucose 6-phosphate <=> D-Fructose 6-phosphate in the cytosol. Glucose-6-Phosphate Isomerase (EC 5.3.1.9), encoded by 469615.3.818_27.peg. MetaNetX MNXR102535.
- ATP + D-Glucose 1-phosphate + proton => ADP alpha-D-glucoside(2-) + Diphosphate in the cytosol. glucose-1-phosphate adenylyltransferase (EC 2.7.7.27), encoded by 469615.3.peg.1197 and 469615.3.peg.1198. MetaNetX MNXR33815.
- dihydrolipoamide + Nicotinamide adenine dinucleotide => proton + lipoamide + Nicotinamide adenine dinucleotide - reduced in the cytosol. pyruvate dehydrogenase (dihydrolipoamide dehydrogenase) (EC 1.8.1.4), encoded by 469615.3.peg.59. MetaNetX MNXR55548.
- ATP + D-Tagatose 6-phosphate => ADP + proton + D-Tagatose 1,6-biphosphate in the cytosol. Phosphofructokinase (EC 2.7.1.11), encoded by 469615.3.peg.1071. MetaNetX MNXR4173.
- D-Glycerate 2-phosphate <=> 3-Phospho-D-glycerate in the cytosol. Phosphoglycerate Mutase (EC 5.4.2.1, 5.4.2.11, 5.4.2.12), encoded by 469615.3.895_33.peg. Rhea 15904; KEGG R01518; MetaNetX MNXR102547.

Subsystem: Glycolysis/gluconeogenesis